# Toluene degradation - Novosphingobium sp. P6W
KEGG pathway nov00623
Organism: Novosphingobium sp. P6W (Prokaryotes > Bacteria > Alphaproteobacteria > Novosphingobium)
Genes are placed on KEGG's reference pathway by orthology. The organism may not use every step.
Only part of this genome's gene assignments is listed here.
Class: Metabolism > Xenobiotics biodegradation and metabolism

[Reactions]
  Benzyl alcohol => Benzaldehyde. Benzyl alcohol + NAD+ <=> Benzaldehyde + NADH + H+ (R01763, EC 1.1.1.90). Catalysed by aryl-alcohol dehydrogenase: TQ38_024485.
  3-Chloro-2-methyldienelactone => 3-Chloro-2-methylmaleylacetate. 3-Chloro-2-methyldienelactone + H2O <=> 3-Chloro-2-methylmaleylacetate (R09220, EC 3.1.1.45). Catalysed by carboxymethylenebutenolidase: TQ38_000600, TQ38_002875, TQ38_019655.
  2-Chloro-5-methyl-cis-dienelactone => 2-Chloro-5-methylmaleylacetate. 2-Chloro-5-methyl-cis-dienelactone + H2O <=> 2-Chloro-5-methylmaleylacetate (R09222, EC 3.1.1.45). Catalysed by carboxymethylenebutenolidase: TQ38_000600, TQ38_002875, TQ38_019655.
